Pyrimidine metabolism in Gemmiger sp. An50
Subsystem of 1965639.0 (lanl/friendlyNets), a genome-scale metabolic model of Gemmiger sp. An50. It holds 57 reactions and 39 genes.
The model file names no subsystems; reactions are grouped by the subsystem or pathway that their identifiers have in BiGG, VMH, KEGG or MetaCyc, so a group may be only a fragment of its pathway.

- ATP + CMP + H+ <-> ADP + CDP in the cytosol. ATP:CMP phosphotransferase (EC 2.7.4.14, 2.7.4.25), encoded by WP_087179984.1 or WP_087182089.1 or WP_087180795.1.
- CDP + trdrd -> H2O + dCDP + trdox in the cytosol. 2'-Deoxycytidine diphosphate:oxidized-thioredoxin 2'-oxidoreductase (EC 1.17.4.1), encoded by WP_087182463.1 or WP_087182461.1.
- dCMP + ATP + H+ <-> dCDP + ADP in the cytosol. ATP:dCMP phosphotransferase (EC 2.7.4.14, 2.7.4.25), encoded by WP_087179984.1 or WP_087182089.1 or WP_087180795.1.
- dCTP + Cytidine <-> CMP + H+ + dCDP in the cytosol. dCTP:cytidine 5'-phosphotransferase (EC 2.7.1.48), encoded by WP_087180837.1 or WP_087182202.1 or WP_087181831.1.
- Uridine + dCTP <-> H+ + UMP + dCDP in the cytosol. dCTP:uridine 5'-phosphotransferase (EC 2.7.1.48), encoded by WP_087180837.1 or WP_087182202.1 or WP_087181831.1.
- dATP + Uridine <-> dADP + H+ + UMP in the cytosol. dATP:uridine 5'-phosphotransferase (EC 2.7.1.48), encoded by WP_087180837.1 or WP_087182202.1 or WP_087181831.1.
- dGTP + Uridine <-> H+ + UMP + dGDP in the cytosol. dGTP:uridine 5'-phosphotransferase (EC 2.7.1.48), encoded by WP_087180837.1 or WP_087182202.1 or WP_087181831.1.
- ATP + H+ + UMP <-> ADP + UDP in the cytosol. ATP:UMP phosphotransferase (EC 2.7.4.14, 2.7.4.22, 2.7.4.4), encoded by WP_087181424.1.
- Uridine + dUTP <-> H+ + UMP + dUDP in the cytosol. dUTP:uridine 5'-phosphotransferase (EC 2.7.1.48), encoded by WP_087180837.1 or WP_087182202.1 or WP_087181831.1.
- ITP + Uridine <-> H+ + IDP + UMP in the cytosol. ITP:uridine 5'-phosphotransferase (EC 2.7.1.48), encoded by WP_087180837.1.
- ITP + Cytidine <-> IDP + CMP + H+ in the cytosol. ITP:cytidine 5'-phosphotransferase (EC 2.7.1.48), encoded by WP_087180837.1.
- dUTP + Cytidine <-> dUDP + CMP + H+ in the cytosol. dUTP:cytidine 5'-phosphotransferase (EC 2.7.1.48), encoded by WP_087180837.1 or WP_087182202.1 or WP_087181831.1.
- ATP + H+ + dUMP <-> ADP + dUDP in the cytosol. ATP:dUMP phosphotransferase (EC 2.7.4.4, 2.7.4.9), encoded by WP_087182164.1.
- dGTP + Cytidine <-> CMP + H+ + dGDP in the cytosol. dGTP:cytidine 5'-phosphotransferase (EC 2.7.1.48), encoded by WP_087180837.1 or WP_087182202.1 or WP_087181831.1.
- dATP + Cytidine <-> CMP + H+ + dADP in the cytosol. dATP:cytidine 5'-phosphotransferase (EC 2.7.1.48), encoded by WP_087180837.1 or WP_087182202.1 or WP_087181831.1.
- NADPH + H+ + trdox <-> NADP + trdrd in the cytosol. NADPH:oxidized-thioredoxin oxidoreductase (EC 1.6.4.5, 1.8.1.9), encoded by WP_087179971.1 or WP_087180501.1.
- trdrd + CTP -> trdox + H2O + dCTP in the cytosol. 2'-Deoxyuridine 5'-triphosphate:oxydized-thioredoxin 2'-oxidoreductase (EC 1.17.4.2), encoded by WP_087180925.1 or WP_143402985.1.
- UTP + trdrd -> H2O + dUTP + trdox in the cytosol. 2'-Deoxyuridine 5'-triphosphate:oxydized-thioredoxin 2'-oxidoreductase (EC 1.17.4.2), encoded by WP_087180925.1 or WP_143402985.1.
- H2O + dUTP -> PPi + 2 H+ + dUMP in the cytosol. dUTP nucleotidohydrolase (EC 3.6.1.19, 3.6.1.23), encoded by WP_087180095.1 or WP_087179863.1 or WP_087181153.1.
- UDP + trdrd -> H2O + dUDP + trdox in the cytosol. 2'-Deoxyuridine 5'-diphosphate:oxidized-thioredoxin 2'-oxidoreductase (EC 1.17.4.1), encoded by WP_087182463.1 or WP_087182461.1.
- ATP + CDP -> ADP + CTP in the cytosol. ATP:CDP phosphotransferase (EC 2.7.4.6), no gene assigned.
- H2O + CTP -> PPi + CMP + 2 H+ in the cytosol. CTP diphosphohydrolase (diphosphate-forming) (EC 3.6.1.-, 3.6.1.65, 3.6.1.8), encoded by WP_087182201.1.
- H2O + H+ + dCMP -> dUMP + NH3 in the cytosol. dCMP aminohydrolase (EC 3.5.4.12), encoded by WP_087181470.1.
- S-Dihydroorotate + H2O <-> N-Carbamoyl-L-aspartate + H+ in the cytosol. (S)-Dihydroorotate amidohydrolase (EC 3.5.2.3), encoded by WP_087181871.1.
- GTP + Cytidine -> GDP + CMP + H+ in the cytosol. GTP:cytidine 5'-phosphotransferase (EC 2.7.1.-, 2.7.1.48), encoded by WP_087180837.1.
- 2',3'-Cyclic CMP + H2O -> 3'-CMP + H+ in the cytosol. 2',3'-Cyclic CMP 3'-nucleotidohydrolase (EC 3.1.4.16), encoded by WP_087182753.1.
- Thymidine + Phosphate <-> Thymine + deoxyribose-1-phosphate in the cytosol. thymidine:phosphate deoxy-alpha-D-ribosyltransferase (EC 2.4.2.2, 2.4.2.4), encoded by WP_087180155.1.
- Phosphate + Deoxyuridine <-> Uracil + deoxyribose-1-phosphate in the cytosol. deoxyuridine:orthophosphate 2-deoxy-D-ribosyltransferase (EC 2.4.2.1, 2.4.2.23, 2.4.2.3), encoded by WP_087182092.1 or WP_087180162.1 or WP_087180155.1.
- Uracil + ribose-5-phosphate -> Pseudouridine 5'-phosphate + H2O in the cytosol. uracil hydro-lyase (adding D-ribose 5-phosphate;pseudouridine-5'-phosphate-forming) (EC 3.2.-.-, 4.2.1.70), encoded by WP_087180780.1.
- Uracil + PRPP -> PPi + H+ + UMP in the cytosol. UMP:diphosphate phospho-alpha-D-ribosyltransferase (EC 2.4.2.9), encoded by WP_087181810.1.
- Phosphate + Uridine <-> Uracil + Ribose 1-phosphate in the cytosol. Uridine:phosphate alpha-D-ribosyltransferase (EC 2.4.2.2, 2.4.2.3), encoded by WP_162613318.1 or WP_087180155.1.
- Phosphate + Cytidine <-> Cytosine + Ribose 1-phosphate in the cytosol. Cytidine:orthophosphate alpha-D-ribosyltransferase (EC 2.4.2.2), encoded by WP_087180155.1.
- 2',3'-Cyclic UMP + H2O -> 3'-UMP + H+ in the cytosol. 2',3'-Cyclic UMP 3'-nucleotidohydrolase (EC 3.1.4.16), encoded by WP_087182753.1.
- H2O + 2 ATP + L-Glutamine + H2CO3 -> 2 ADP + Phosphate + L-Glutamate + 2 H+ + Carbamoylphosphate in the cytosol. hydrogen-carbonate:L-glutamine amido-ligase (ADP-forming, carbamate-phosphorylating) (EC 6.3.5.5), encoded by WP_087181877.1 and WP_087181876.1.
- L-Aspartate + Carbamoylphosphate -> Phosphate + H+ + N-Carbamoyl-L-aspartate in the cytosol. Carbamoyl-phosphate:L-aspartate carbamoyltransferase (EC 2.1.3.2), no gene assigned.
- ATP + Cytidine -> ADP + CMP + H+ in the cytosol. ATP:cytidine 5'-phosphotransferase (EC 2.7.1.-, 2.7.1.213, 2.7.1.48), encoded by WP_087180837.1.
- NAD + S-Dihydroorotate <-> NADH + H+ + Orotate in the cytosol. (S)-dihydroorotate:NAD+ oxidoreductase (EC 1.3.1.14, 1.3.3.2), encoded by WP_087181873.1 or WP_087181874.1.
- Orotate + PRPP -> PPi + H+ + Orotidylic acid in the cytosol. Orotidine-5'-phosphate:diphosphate phospho-alpha-D-ribosyl-transferase (EC 2.4.2.10), encoded by WP_087181875.1.
- Orotidylic acid + H+ -> UMP + CO2 in the cytosol. orotidine-5'-phosphate carboxy-lyase (UMP-forming) (EC 4.1.1.23), encoded by WP_087181872.1.
- ATP + Thymidine -> dTMP + ADP + H+ in the cytosol. ATP:thymidine 5'-phosphotransferase (EC 2.7.1.21), encoded by WP_087180571.1.
- ATP + H+ + dTMP <-> ADP + dTDP in the cytosol. ATP:dTMP phosphotransferase (EC 2.7.4.12, 2.7.4.13, 2.7.4.9), encoded by WP_087182164.1.
- ATP + dTDP -> ADP + TTP in the cytosol. ATP:dTDP phosphotransferase (EC 2.7.4.6), no gene assigned.
- Uridine + TTP -> H+ + UMP + dTDP in the cytosol. dTTP:uridine 5'-phosphotransferase (EC 2.7.1.48), encoded by WP_087180837.1 or WP_087182202.1 or WP_087181831.1.
- TTP + Cytidine -> CMP + H+ + dTDP in the cytosol. dTTP:cytidine 5'-phosphotransferase (EC 2.7.1.48), encoded by WP_087180837.1 or WP_087182202.1 or WP_087181831.1.
- Deoxycytidine + H2O + H+ -> NH3 + Deoxyuridine in the cytosol. Deoxycytidine aminohydrolase (EC 3.5.4.14, 3.5.4.5), encoded by WP_087182656.1 or WP_087180161.1 or WP_087181100.1.
- Deoxyuridine + ATP -> ADP + H+ + dUMP in the cytosol. ATP:deoxyuridine 5'-phosphotransferase (EC 2.7.1.21), encoded by WP_087180571.1.
- Hydrouracil + H2O -> 3-Ureidopropanoate + H+ in the cytosol. 5,6-Dihydrouracil amidohydrolase (EC 3.5.2.2), encoded by WP_087182737.1.
- H2O + H+ + Cytidine -> NH3 + Uridine in the cytosol. Cytidine aminohydrolase (EC 3.5.4.5), encoded by WP_087182656.1 or WP_087180161.1 or WP_087181100.1.
- UTP + Uridine -> UDP + H+ + UMP in the cytosol. UTP:uridine 5'-phosphotransferase (EC 2.7.1.48), encoded by WP_087180837.1 or WP_087182202.1 or WP_087181831.1.
- GTP + Uridine -> GDP + H+ + UMP in the cytosol. GTP:uridine 5'-phosphotransferase (EC 2.7.1.48), encoded by WP_087180837.1.
- ATP + Uridine -> ADP + H+ + UMP in the cytosol. ATP:uridine 5'-phosphotransferase (EC 2.7.1.48), encoded by WP_087180837.1.
- Dihydrothymine + H2O -> 3-Ureidoisobutyrate + H+ in the cytosol. 5,6-Dihydrothymine amidohydrolase (EC 3.5.2.2), encoded by WP_087182737.1.
- ATP + UDP -> ADP + UTP in the cytosol. ATP:UDP phosphotransferase (EC 2.7.4.6), no gene assigned.
- H2O + UTP -> PPi + 2 H+ + UMP in the cytosol. Uridine triphosphate pyrophosphohydrolase (EC 3.6.1.19, 3.6.1.8), encoded by WP_087182201.1.
- H2O + ATP + L-Glutamine + UTP -> ADP + Phosphate + L-Glutamate + CTP + 2 H+ in the cytosol. UTP:L-glutamine amido-ligase (ADP-forming) (EC 6.3.4.2), encoded by WP_087182113.1.
- ATP + NH3 + UTP -> ADP + Phosphate + CTP + 2 H+ in the cytosol. UTP:ammonia ligase(ADP-forming) (EC 6.3.4.2), encoded by WP_087182113.1.
- UTP + Cytidine -> UDP + CMP + H+ in the cytosol. UTP:cytidine 5'-phosphotransferase (EC 2.7.1.48), encoded by WP_087180837.1.